1305734.0 (lanl/friendlyNets): Inositol phosphate metabolism
Organism: Polaromonas sp. EUR3 1.2.1
3 reactions and 3 genes.
The model file names no subsystems; reactions are grouped by the subsystem or pathway that their identifiers have in BiGG, VMH, KEGG or MetaCyc, so a group may be only a fragment of its pathway.

- Inositol 1-phosphate + H2O → L-Inositol + Phosphate in the cytosol. 1D-myo-Inositol 1-phosphate phosphohydrolase (EC 3.1.3.25), encoded by MCZ8254052.1.
- 5-Dehydro-2-deoxy-D-gluconate + ATP → DKHP + ADP + H+ in the cytosol. ATP:5-dehydro-2-deoxy-D-gluconate 6-phosphotransferase (EC 2.7.1.92), encoded by MCZ8254378.1 or MCZ8258383.1.
- Inositol 4-phosphate + H2O → Phosphate + L-Inositol in the cytosol. 1D-myo-Inositol 4-phosphate phosphohydrolase (EC 3.1.3.25), encoded by MCZ8254052.1.